spermidine biosynthesis I in an organism or community that the file does not name
Subsystem of C_beijerinckii_13821 (DriesClose/Validation-PaRMMoSaHN), a genome-scale metabolic model of an organism or community that the file does not name. It holds 4 reactions and 2 genes.

reaction | equation | compartment | EC | gene rule | PMID
S-adenosyl-L-methionine carboxy-lyase [(5-deoxy-5-adenosyl)(3-aminopropyl)methylsulfonium-forming] | H+ + S-Adenosyl-L-methionine → CO2 + S-Adenosylmethioninamine | cytosol | 4.1.1.50 | EGBHEG_09230 | -
S-Adenosylmethioninamine:putrescine 3-aminopropyltransferase | S-Adenosylmethioninamine + Putrescine ⇌ H+ + 5-Methylthioadenosine + Spermidine | cytosol | 2.5.1.16 | EGBHEG_09240 | -
S-adenosylmethioninamine:spermidine 3-aminopropyltransferase | S-Adenosylmethioninamine + Spermidine ⇌ H+ + 5-Methylthioadenosine + Spermine | cytosol | 2.5.1.16 | EGBHEG_09240 | -
S-adenosylmethioninamine:cadaverine 3-aminopropyltransferase | S-Adenosylmethioninamine + Cadaverine ⇌ H+ + 5-Methylthioadenosine + Aminopropylcadaverine | cytosol | 2.5.1.16 | EGBHEG_09240 | -

Genes: EGBHEG_09230, EGBHEG_09240